Vitamin B6 metabolism in Escherichia coli MS 69 1
Subsystem of AGORA2 Escherichia coli MS 69 1, a genome-scale metabolic model of Escherichia coli MS 69 1, version 2.01. It holds 15 reactions and 23 genes.

- D-Erythrose 4-phosphate + H2O + NAD+ ⇌ 4-Phospho-D-erythronate + 2 H+ + NADH in the cytosol. Erythrose 4-phosphate dehydrogenase (EC 1.2.1.72), encoded by 749531.3.369.peg.
- 4-Phospho-D-erythronate + NAD+ ⇌ H+ + NADH + 2-Oxo-3-hydroxy-4-phosphobutanoate in the cytosol. Erythronate 4-phosphate (4per) dehydrogenase (EC 1.1.1.290), encoded by 749531.3.3537_3.peg or 749531.3.5220_4.peg.
- L-glutamate + 2-Oxo-3-hydroxy-4-phosphobutanoate ⇌ 2-Oxoglutarate + O-Phospho-4-hydroxy-L-threonine in the cytosol. O-Phospho-4-hydroxy-L-threonine:2-oxoglutarate aminotransferase (EC 2.6.1.52), encoded by 749531.3.3107.peg.
- H2O + O-Phospho-4-hydroxy-L-threonine → 4-Hydroxy-L-threonine + phosphate in the cytosol. 4-Hydroxy-L-threonine synthase (EC 4.2.3.1), encoded by WP_000781063.1 or HMPREF9534_RS06135.
- NAD+ + O-Phospho-4-hydroxy-L-threonine ⇌ 2-Amino-3-oxo-4-phosphonooxybutyrate + H+ + NADH in the cytosol. NAD-dependent threonine 4-phosphate dehydrogenase (EC 1.1.1.262), encoded by 749531.3.1224_6.peg or 749531.3.4025_7.peg.
- 2-Amino-3-oxo-4-phosphonooxybutyrate + H+ → 3-Amino-2-oxopropyl phosphate + CO2 in the cytosol. 4-hydroxythreonine-4-phosphate dehydrogenase (EC 1.1.1.262), encoded by HMPREF9534_RS05580 or HMPREF9534_RS18425 or WP_000241280.1 or WP_001059572.1.
- 3-Amino-2-oxopropyl phosphate + 1-deoxy-D-xylulose 5-phosphate → 2 H2O + H+ + Pyridoxine 5-phosphate + phosphate in the cytosol. pyridoxine 5-phosphate synthase (EC 2.6.99.2), encoded by 749531.3.3853.peg.
- O2 + Pyridoxine 5-phosphate → Hydrogen peroxide + Pyridoxal 5-phosphate in the cytosol. Pyridoxine 5-Phosphate Oxidase (EC 1.4.3.5), encoded by 749531.3.4878.peg.
- H2O + Pyridoxal 5-phosphate → phosphate + Pyridoxal in the cytosol. Pyridoxal 5-Phosphate Phosphatase (EC 3.1.3.74), encoded by 749531.3.1791_16.peg.
- ATP + Pyridoxal → ADP + H+ + Pyridoxal 5-phosphate in the cytosol. Pyridoxal Kinase (EC 2.7.1.35), encoded by 749531.3.2670_11.peg or 749531.3.4876_11.peg.
- NAD+ + Pyridoxine 5-phosphate → H+ + NADH + Pyridoxal 5-phosphate in the cytosol. pyridoxine 5-phosphate oxidase (anaerboic (EC 1.4.3.5), no gene assigned.
- NAD+ + O-Phospho-4-hydroxy-L-threonine ⇌ 3-Amino-2-oxopropyl phosphate + CO2 + NADH in the cytosol. 4-(phosphonooxy)threonine:NAD oxidoreductase, encoded by WP_001059572.1 or HMPREF9534_RS05580 or HMPREF9534_RS18425 or WP_000241280.1.
- ATP + Pyridoxamine → ADP + H+ + Pyridoxamine 5-phosphate in the cytosol. Pyridoxamine Kinase (EC 2.7.1.35), encoded by (HMPREF9534_RS11765 or HMPREF9534_RS01860 or WP_001302086.1) or (WP_000241660.1 or HMPREF9534_RS06130).
- H2O + O2 + Pyridoxamine 5-phosphate → Hydrogen peroxide + Ammonium + Pyridoxal 5-phosphate in the cytosol. Pyridoxamine 5-Phosphate Oxidase (EC 1.4.3.5), encoded by HMPREF9534_RS01850.
- ATP + Pyridoxine → ADP + H+ + Pyridoxine 5-phosphate in the cytosol. Pyridoxine Kinase (EC 2.7.1.35), encoded by (WP_001302086.1 or HMPREF9534_RS01860 or HMPREF9534_RS11765) or (HMPREF9534_RS06130 or WP_000241660.1).

Genes: WP_000781063.1, HMPREF9534_RS06135, HMPREF9534_RS05580, HMPREF9534_RS18425, WP_000241280.1, WP_001059572.1, 749531.3.369.peg, 749531.3.3107.peg, 749531.3.4878.peg, 749531.3.3853.peg, 749531.3.3537_3.peg, 749531.3.5220_4.peg, 749531.3.1224_6.peg, 749531.3.4025_7.peg, HMPREF9534_RS01850, HMPREF9534_RS11765, HMPREF9534_RS01860, WP_001302086.1, WP_000241660.1, HMPREF9534_RS06130, 749531.3.2670_11.peg, 749531.3.4876_11.peg, 749531.3.1791_16.peg